Cardiolipin Biosynthesis CL(a-13:0/15:0/i-15:0/25:0) (SMP0678925)

Organism: Rattus norvegicus
Category: Metabolite Pathway / Metabolic
Propagated by homology from SMP0232187

Description:
Cardiolipin (CL) is an important component of the inner mitochondrial membrane where it constitutes about 20% of the total lipid composition. It is essential for the optimal function of numerous enzymes that are involved in mitochondrial energy metabolism (Wikipedia). Cardiolipin biosynthesis occurs mainly in the mitochondria, but there also exists an alternative synthesis route for CDP-diacylglycerol that takes place in the endoplasmic reticulum. This second route may supplement this pathway. All membrane-localized enzymes are coloured dark green in the image. First, dihydroxyacetone phosphate (or glycerone phosphate) from glycolysis is used by the cytosolic enzyme glycerol-3-phosphate dehydrogenase [NAD(+)] to synthesize sn-glycerol 3-phosphate. Second, the mitochondrial outer membrane enzyme glycerol-3-phosphate acyltransferase esterifies an acyl-group to the sn-1 position of sn-glycerol 3-phosphate to form 1-acyl-sn-glycerol 3-phosphate (lysophosphatidic acid or LPA). Third, the enzyme 1-acyl-sn-glycerol-3-phosphate acyltransferase converts LPA into phosphatidic acid (PA or 1,2-diacyl-sn-glycerol 3-phosphate) by esterifying an acyl-group to the sn-2 position of the glycerol backbone. PA is then transferred to the inner mitochondrial membrane to continue cardiolipin synthesis. Fourth, magnesium-dependent phosphatidate cytidylyltransferase catalyzes the conversion of PA into CDP-diacylglycerol. Fifth, CDP-diacylglycerol--glycerol-3-phosphate 3-phosphatidyltransferase synthesizes phosphatidylglycerophosphate (PGP). Sixth, phosphatidylglycerophosphatase and protein-tyrosine phosphatase dephosphorylates PGP to form phosphatidylglycerol (PG). Last, cardiolipin synthase catalyzes the synthesis of cardiolipin by transferring a phosphatidyl group from a second CDP-diacylglycerol to PG. It requires a divalent metal cation cofactor.

References:
PMID 15057822, PMID 22673903, PMID 15489334, PMID 15632090